Glyoxylate and dicarboxylate metabolism in Bifidobacterium longum longum BBMN68
Subsystem of AGORA 1.03 Bifidobacterium longum longum BBMN68, a genome-scale metabolic model of Bifidobacterium longum longum BBMN68. It holds 7 reactions and 4 genes.

1. Glycolaldehyde Dehydrogenase (GCALDD), EC 1.2.1.21
   glycolaldehyde + H2O + NAD+ => glycolate + 2 H+ + NADH  (cytosol)

2. Glycolate dehydrogenase (NAD) (GLYCLTDxr)
   glycolate + NAD+ <=> glyoxylate + H+ + NADH  (cytosol)

3. glyoxalate carboligase (GLXCL), EC 4.1.1.47
   2 glyoxylate + H+ => 2-Hydroxy-3-oxopropanoate + CO2  (cytosol)

4. tartronate semialdehyde reductase (TRSARr), EC 1.1.1, 1.1.1.60
   2-Hydroxy-3-oxopropanoate + H+ + NADH <=> D-glycerate + NAD+  (cytosol)

5. Glyoxylate Oxidase (GLXO1)
   glyoxylate + H2O + NAD+ => 2 H+ + NADH + oxalate(2-)  (cytosol)
   Genes: 890402.8.peg.906

6. lacaldehyde reductase (S-propane-1,2-diol forming) (LCARS), EC 1.1.1.77
   H+ + (S)-lactaldehyde + NADH <=> (S)-propane-1,2-diol + NAD+  (cytosol)
   Genes: 890402.8.peg.1762

7. Phosphoglycolate Phosphatase (PGLYCP), EC 3.1.3.18
   2-phosphonatoglycolate(3-) + H2O => glycolate + phosphate  (cytosol)
   Genes: 890402.8.peg.1866 or 890402.8.peg.446